678932.3 (emmamglass/ProbioticsAndWomensHealth): Inositol phosphate metabolism
Organism: Auritidibacter ignavus
3 reactions and 3 genes.
The model file names no subsystems; reactions are grouped by the subsystem or pathway that their identifiers have in BiGG, VMH, KEGG or MetaCyc, so a group may be only a fragment of its pathway.
Identifiers like aul:DCC27_006980 are KEGG genes, often of other species, which seem to stand in for this genome's matching genes.

1. 1D-myo-Inositol 1-phosphate phosphohydrolase (rxn30897_c), EC 3.1.3.25
   Inositol 1-phosphate + H2O -> Phosphate + L-Inositol  (cytosol)
   Genes: aul:DCC27_006980 or aul:DCC27_005860

2. 1D-myo-Inositol 4-phosphate phosphohydrolase (rxn28169_c), EC 3.1.3.25
   Inositol 4-phosphate + H2O -> Phosphate + L-Inositol  (cytosol)
   Genes: aul:DCC27_006980 or aul:DCC27_005860

3. Myo-Inositol-Hexaphosphate 3-Phosphohydrolase (rxn28543_c), EC 3.1.3.62, 3.1.3.8
   Phytate + H2O <-> Inositol 1,2,4,5,6-pentakisphosphate + Phosphate  (cytosol)
   Genes: glp:Glo7428_1096